AGORA2 Bifidobacterium bifidum LMG 13195: Glyoxylate and dicarboxylate metabolism
Organism: Bifidobacterium bifidum LMG 13195
5 reactions and 8 genes.

1. Glycoaldehyde:CO2 ligase (GCALDL), EC 4.1.1.40
   CO2 + glycolaldehyde -> H+ + 3-hydroxypyruvate  (cytosol)
   Genes: LMG13195_RS07500 or LMG13195_RS07450

2. Glyoxylate Oxidase (GLXO1)
   glyoxylate + H2O + NAD+ -> 2 H+ + NADH + oxalate(2-)  (cytosol)
   Genes: WP_003818307.1 or LMG13195_RS00090

3. Glycerate Kinase (GLYCK2), EC 2.7.1.165, 2.7.1.31
   ATP + D-glycerate -> D-Glycerate 2-phosphate + ADP + H+  (cytosol)
   Genes: LMG13195_RS08745

4. lacaldehyde reductase (S-propane-1,2-diol forming) (LCARS), EC 1.1.1.77
   H+ + (S)-lactaldehyde + NADH <-> (S)-propane-1,2-diol + NAD+  (cytosol)
   Genes: (WP_003816288.1 or LMG13195_RS00485) or (LMG13195_RS00485 or WP_003816288.1)

5. Phosphoglycolate Phosphatase (PGLYCP), EC 3.1.3.18
   2-phosphonatoglycolate(3-) + H2O -> glycolate + phosphate  (cytosol)
   Genes: LMG13195_RS07540